AGORA2 Streptococcus pneumoniae GA14798: Fructose and mannose metabolism
Organism: Streptococcus pneumoniae GA14798
7 reactions and 7 genes.

1. D-Fructose 1-Phosphate D-Glyceraldehyde-3-Phosphate-Lyase, EC 4.1.2.13
   D-Fructose 1-phosphate ⇌ Dihydroxyacetone phosphate + D-Glyceraldehyde  (cytosol)
   Genes: SPAR37_RS06145

2. L-fuculose 1-phosphate aldolase, EC 4.1.2.17
   L-Fuculose 1-phosphate ⇌ Dihydroxyacetone phosphate + (S)-lactaldehyde  (cytosol)
   Genes: SPAR37_RS13580

3. L-fucose isomerase, EC 5.3.1.25
   L-fucose ⇌ L-fuculose  (cytosol)
   Genes: SPAR37_RS13540

4. L-fuculokinase, EC 2.7.1.51
   ATP + L-fuculose → ADP + L-Fuculose 1-phosphate + H+  (cytosol)
   Genes: SPAR37_RS13585

5. Hexokinase (D-Fructose:ATP), EC 2.7.1.1, 2.7.1.4
   ATP + D-Fructose → ADP + D-Fructose 6-phosphate + H+  (cytosol)
   Genes: SPAR37_RS11135

6. Mannose-6-Phosphate Isomerase, EC 5.3.1.8
   D-Mannose 6-phosphate ⇌ D-Fructose 6-phosphate  (cytosol)
   Genes: SPAR37_RS09705

7. Alpha-galactosidase (EC 3.2.1.22)
   H2O + mannotriose (beta-1,4) ⇌ D-Galactose + Melibiose  (cytosol)
   Genes: SPAR37_RS11900